# Biosynthesis of nucleotide sugars - Pseudomonas multiresinivorans
KEGG pathway pmui01250
Organism: Pseudomonas multiresinivorans (Prokaryotes > Bacteria > other Gammaproteobacteria > Pseudomonas)
Genes are placed on KEGG's reference pathway by orthology. The organism may not use every step.
Class: Pathway map

UDP-MurNAc biosynthesis, Fru-6P => UDP-MurNAc (module M00995, complete in this genome)
1. D-Fructose 6-phosphate => D-Glucosamine 6-phosphate. L-Glutamine + D-Fructose 6-phosphate <=> L-Glutamate + D-Glucosamine 6-phosphate (R00768, EC 2.6.1.16). Catalysed by glutamine---fructose-6-phosphate transaminase (isomerizing): glmS (G4G71_01765).
2. D-Glucosamine 6-phosphate => alpha-D-Glucosamine 1-phosphate. alpha-D-Glucosamine 1-phosphate <=> D-Glucosamine 6-phosphate (R02060, EC 5.4.2.10). Catalysed by phosphoglucosamine mutase: glmM (G4G71_07330).
3. alpha-D-Glucosamine 1-phosphate => N-Acetyl-alpha-D-glucosamine 1-phosphate. Acetyl-CoA + alpha-D-Glucosamine 1-phosphate <=> CoA + N-Acetyl-alpha-D-glucosamine 1-phosphate (R05332, EC 2.3.1.157). Catalysed by bifunctional UDP-N-acetylglucosamine pyrophosphorylase / glucosamine-1-phosphate N-acetyltransferase: glmU (G4G71_02910).
4. N-Acetyl-alpha-D-glucosamine 1-phosphate => UDP-N-acetyl-alpha-D-glucosamine. UTP + N-Acetyl-alpha-D-glucosamine 1-phosphate <=> Diphosphate + UDP-N-acetyl-alpha-D-glucosamine (R00416, EC 2.7.7.23). Catalysed by bifunctional UDP-N-acetylglucosamine pyrophosphorylase / glucosamine-1-phosphate N-acetyltransferase: glmU.
5. UDP-N-acetyl-alpha-D-glucosamine => UDP-N-acetyl-3-(1-carboxyvinyl)-D-glucosamine. Phosphoenolpyruvate + UDP-N-acetyl-alpha-D-glucosamine <=> UDP-N-acetyl-3-(1-carboxyvinyl)-D-glucosamine + Orthophosphate (R00660, EC 2.5.1.7). Catalysed by UDP-N-acetylglucosamine 1-carboxyvinyltransferase: murA (G4G71_27040).
6. UDP-N-acetyl-3-(1-carboxyvinyl)-D-glucosamine => UDP-N-acetylmuramate. UDP-N-acetylmuramate + NAD+ <=> UDP-N-acetyl-3-(1-carboxyvinyl)-D-glucosamine + NADH + H+ (R03191, EC 1.3.1.98). Catalysed by UDP-N-acetylmuramate dehydrogenase: murB (G4G71_20135). Alternatively: UDP-N-acetylmuramate + NADP+ <=> UDP-N-acetyl-3-(1-carboxyvinyl)-D-glucosamine + NADPH + H+ (R03192, EC 1.3.1.98). Catalysed by UDP-N-acetylmuramate dehydrogenase: murB.

ADP-LDmanHep biosynthesis, sedoheptulose-7P => ADP-LDmanHep (module M00064, complete in this genome)
1. Sedoheptulose 7-phosphate <=> D-glycero-beta-D-manno-Heptose 7-phosphate (R05645, EC 5.3.1.28). Catalysed by D-sedoheptulose 7-phosphate isomerase: G4G71_26915.
2. D-glycero-beta-D-manno-Heptose 7-phosphate => D-glycero-beta-D-manno-Heptose 1,7-bisphosphate. ATP + D-glycero-beta-D-manno-Heptose 7-phosphate <=> ADP + D-glycero-beta-D-manno-Heptose 1,7-bisphosphate (R05646, EC 2.7.1.167). Catalysed by D-beta-D-heptose 7-phosphate kinase / D-beta-D-heptose 1-phosphate adenosyltransferase: hldE (G4G71_05705).
3. D-glycero-beta-D-manno-Heptose 1,7-bisphosphate => D-glycero-beta-D-manno-Heptose 1-phosphate. D-glycero-beta-D-manno-Heptose 1,7-bisphosphate + H2O <=> D-glycero-beta-D-manno-Heptose 1-phosphate + Orthophosphate (R05647, EC 3.1.3.82). Catalysed by D-glycero-D-manno-heptose 1,7-bisphosphate phosphatase: gmhB (G4G71_02790).
4. D-glycero-beta-D-manno-Heptose 1-phosphate => ADP-D-glycero-beta-D-manno-heptose. ATP + D-glycero-beta-D-manno-Heptose 1-phosphate <=> Diphosphate + ADP-D-glycero-beta-D-manno-heptose (R05644, EC 2.7.7.70). Catalysed by D-beta-D-heptose 7-phosphate kinase / D-beta-D-heptose 1-phosphate adenosyltransferase: hldE.
5. ADP-D-glycero-beta-D-manno-heptose <=> ADP-L-glycero-beta-D-manno-heptose (R05176, EC 5.1.3.20). Catalysed by ADP-L-glycero-D-manno-heptose 6-epimerase: rfaD (G4G71_21990).

CMP-KDO biosynthesis, ribulose-5P => CMP-KDO (module M00063, complete in this genome)
1. D-Ribulose 5-phosphate => D-Arabinose 5-phosphate. D-Arabinose 5-phosphate <=> D-Ribulose 5-phosphate (R01530, EC 5.3.1.13). Catalysed by arabinose-5-phosphate isomerase: G4G71_27075.
2. D-Arabinose 5-phosphate => 3-Deoxy-D-manno-octulosonate 8-phosphate. 3-Deoxy-D-manno-octulosonate 8-phosphate + Orthophosphate <=> Phosphoenolpyruvate + D-Arabinose 5-phosphate + H2O (R03254, EC 2.5.1.55). Catalysed by 2-dehydro-3-deoxyphosphooctonate aldolase (KDO 8-P synthase): kdsA (G4G71_24600).
3. 3-Deoxy-D-manno-octulosonate 8-phosphate => 3-Deoxy-D-manno-octulosonate. 3-Deoxy-D-manno-octulosonate 8-phosphate + H2O <=> 3-Deoxy-D-manno-octulosonate + Orthophosphate (R03350, EC 3.1.3.45). Catalysed by 3-deoxy-D-manno-octulosonate 8-phosphate phosphatase (KDO 8-P phosphatase): G4G71_27080.
4. 3-Deoxy-D-manno-octulosonate => CMP-3-deoxy-D-manno-octulosonate. CTP + 3-Deoxy-D-manno-octulosonate <=> Diphosphate + CMP-3-deoxy-D-manno-octulosonate (R03351, EC 2.7.7.38). Catalysed by 3-deoxy-manno-octulosonate cytidylyltransferase (CMP-KDO synthetase): kdsB (G4G71_20145).

Und-P-alpha-L-Ara4N biosynthesis, UDP-Glc => UDP-L-Ara4FN => Und-P-alpha-L-Ara4N (module M00761, complete in this genome)
1. UDP-glucose => UDP-glucuronate. UDP-glucose + H2O + 2 NAD+ <=> UDP-glucuronate + 2 NADH + 2 H+ (R00286, EC 1.1.1.22). Catalysed by UDPglucose 6-dehydrogenase: G4G71_27495.
2. UDP-glucuronate => UDP-L-Ara4O. UDP-glucuronate + NAD+ <=> UDP-L-Ara4O + CO2 + NADH + H+ (R07658, EC 1.1.1.305). Catalysed by UDP-4-amino-4-deoxy-L-arabinose formyltransferase / UDP-glucuronic acid dehydrogenase (UDP-4-keto-hexauronic acid decarboxylating): arnA (G4G71_27470).
3. UDP-L-Ara4O => UDP-L-Ara4N. UDP-L-Ara4O + L-Glutamate <=> UDP-L-Ara4N + 2-Oxoglutarate (R07659, EC 2.6.1.87). Catalysed by UDP-4-amino-4-deoxy-L-arabinose-oxoglutarate aminotransferase: arnB (G4G71_27460).
4. UDP-L-Ara4N => UDP-L-Ara4FN. 10-Formyltetrahydrofolate + UDP-L-Ara4N <=> Tetrahydrofolate + UDP-L-Ara4FN (R07660, EC 2.1.2.13). Catalysed by UDP-4-amino-4-deoxy-L-arabinose formyltransferase / UDP-glucuronic acid dehydrogenase (UDP-4-keto-hexauronic acid decarboxylating): arnA.
5. UDP-L-Ara4FN => Undecaprenyl phosphate alpha-L-Ara4FN. UDP-L-Ara4FN + di-trans,poly-cis-Undecaprenyl phosphate <=> Undecaprenyl phosphate alpha-L-Ara4FN + UDP (R07661, EC 2.4.2.53). Catalysed by undecaprenyl-phosphate 4-deoxy-4-formamido-L-arabinose transferase: arnC (G4G71_27465).
6. Undecaprenyl phosphate alpha-L-Ara4FN => Undecaprenyl phosphate alpha-L-Ara4N. Undecaprenyl phosphate alpha-L-Ara4FN + H2O <=> Undecaprenyl phosphate alpha-L-Ara4N + Formate (R07662, EC 3.5.1.-). Catalysed by undecaprenyl phosphate-alpha-L-ara4FN deformylase: G4G71_27475.

dTDP-L-Rha biosynthesis, Glc-1P => dTDP-L-Rha (module M00793, complete in this genome)
1. D-Glucose 1-phosphate => dTDP-glucose. dTTP + D-Glucose 1-phosphate <=> Diphosphate + dTDP-glucose (R02328, EC 2.7.7.24). Catalysed by glucose-1-phosphate thymidylyltransferase: rfbA (G4G71_04385), rfbA (G4G71_04870).
2. dTDP-glucose => dTDP-4-oxo-6-deoxy-D-glucose. dTDP-glucose <=> dTDP-4-oxo-6-deoxy-D-glucose + H2O (R06513, EC 4.2.1.46). Catalysed by dTDP-glucose 4,6-dehydratase: rfbB (G4G71_04880).
3. dTDP-4-oxo-6-deoxy-D-glucose <=> dTDP-4-dehydro-beta-L-rhamnose (R06514, EC 5.1.3.13). Catalysed by dTDP-4-dehydrorhamnose 3,5-epimerase: rfbC (G4G71_04865).
4. dTDP-4-dehydro-beta-L-rhamnose => dTDP-L-rhamnose. dTDP-L-rhamnose + NADP+ <=> dTDP-4-dehydro-beta-L-rhamnose + NADPH + H+ (R02777, EC 1.1.1.133). Catalysed by dTDP-4-dehydrorhamnose reductase: rfbD (G4G71_04875), G4G71_29045.

UDP-MurNAc biosynthesis, anhMurNAc => UDP-MurNAc (module M00996, complete in this genome)
1. 1,6-Anhydro-N-acetyl-beta-muramate => N-Acetylmuramic acid 6-phosphate. ATP + 1,6-Anhydro-N-acetyl-beta-muramate + H2O <=> ADP + N-Acetylmuramic acid 6-phosphate (R12755, EC 2.7.1.170). Catalysed by anhydro-N-acetylmuramic acid kinase: G4G71_29490.
2. N-Acetylmuramic acid 6-phosphate => N-Acetylmuramate. N-Acetylmuramic acid 6-phosphate + H2O <=> N-Acetylmuramate + Orthophosphate (R11785, EC 3.1.3.105). Catalysed by N-acetyl-D-muramate 6-phosphate phosphatase: mupP (G4G71_21715).
3. N-Acetylmuramate => N-Acetylmuramic acid alpha-1-phosphate. N-Acetylmuramate + ATP <=> N-Acetylmuramic acid alpha-1-phosphate + ADP (R11024, EC 2.7.1.221). Catalysed by N-acetylmuramate 1-kinase: G4G71_17270, G4G71_29750.
4. N-Acetylmuramic acid alpha-1-phosphate => UDP-N-acetylmuramate. N-Acetylmuramic acid alpha-1-phosphate + UTP <=> UDP-N-acetylmuramate + Diphosphate (R11025, EC 2.7.7.99). Catalysed by N-acetyl-alpha-D-muramate 1-phosphate uridylyltransferase: G4G71_29745.

UDP-Glc biosynthesis, Glc => UDP-Glc (module M00549, complete in this genome)
1. alpha-D-Glucose => alpha-D-Glucose 6-phosphate. ATP + alpha-D-Glucose <=> ADP + alpha-D-Glucose 6-phosphate (R01786, EC 2.7.1.2). Catalysed by glucokinase: G4G71_23725.
2. alpha-D-Glucose 6-phosphate => D-Glucose 1-phosphate. D-Glucose 1-phosphate <=> alpha-D-Glucose 6-phosphate (R00959, EC 5.4.2.2). Catalysed by phosphomannomutase / phosphoglucomutase: G4G71_03955.
3. D-Glucose 1-phosphate => UDP-glucose. UTP + D-Glucose 1-phosphate <=> Diphosphate + UDP-glucose (R00289, EC 2.7.7.9). Catalysed by UTP--glucose-1-phosphate uridylyltransferase: galU (G4G71_14665).

UDP-QuiNAc biosynthesis, UDP-GlcNAc => UDP-QuiNAc (module M01009, complete in this genome)
1. UDP-N-acetyl-alpha-D-glucosamine => UDP-2-acetamido-4-dehydro-2,6-dideoxyglucose. UDP-N-acetyl-alpha-D-glucosamine <=> UDP-2-acetamido-4-dehydro-2,6-dideoxyglucose + H2O (R10266, EC 4.2.1.135). Catalysed by UDP-N-acetylglucosamine 4,6-dehydratase: G4G71_20890.
2. UDP-2-acetamido-4-dehydro-2,6-dideoxyglucose => UDP-2-acetamido-2,6-dideoxy-alpha-D-glucose. UDP-2-acetamido-4-dehydro-2,6-dideoxyglucose + NADPH + H+ <=> UDP-2-acetamido-2,6-dideoxy-alpha-D-glucose + NADP+ (R12556, EC 1.1.1.426). Catalysed by UDP-N-acetyl-alpha-D-quinovosamine dehydrogenase: G4G71_20900. Alternatively: UDP-2-acetamido-4-dehydro-2,6-dideoxyglucose + NADH + H+ <=> UDP-2-acetamido-2,6-dideoxy-alpha-D-glucose + NAD+ (R12760, EC 1.1.1.426). Catalysed by UDP-N-acetyl-alpha-D-quinovosamine dehydrogenase: G4G71_20900.

GDP-Man biosynthesis, Fru-6P => GDP-Man (module M01000, complete in this genome)
1. D-Fructose 6-phosphate <=> D-Mannose 6-phosphate. D-Mannose 6-phosphate <=> D-Fructose 6-phosphate (R00772, EC 5.3.1.8). Catalysed by mannose-1-phosphate guanylyltransferase / mannose-6-phosphate isomerase: G4G71_02270, G4G71_04920, G4G71_08920.
2. D-Mannose 6-phosphate <=> D-Mannose 1-phosphate (R01818, EC 5.4.2.8). Catalysed by phosphomannomutase / phosphoglucomutase: G4G71_03955.
3. D-Mannose 1-phosphate => GDP-mannose. GTP + D-Mannose 1-phosphate <=> Diphosphate + GDP-mannose (R00885, EC 2.7.7.13). Catalysed by mannose-1-phosphate guanylyltransferase / mannose-6-phosphate isomerase: G4G71_02270, G4G71_04920, G4G71_08920.

GDP-D-Rha biosynthesis, GDP-Man => GDP-D-Rha (module M01018, complete in this genome)
1. GDP-mannose => GDP-4-dehydro-6-deoxy-D-mannose. GDP-mannose <=> GDP-4-dehydro-6-deoxy-D-mannose + H2O (R00888, EC 4.2.1.47). Catalysed by GDPmannose 4,6-dehydratase: gmd (G4G71_02275).
2. GDP-4-dehydro-6-deoxy-D-mannose => GDP-6-deoxy-D-mannose. GDP-6-deoxy-D-mannose + NAD+ <=> GDP-4-dehydro-6-deoxy-D-mannose + NADH + H+ (R03397, EC 1.1.1.281). Catalysed by GDP-4-dehydro-6-deoxy-D-mannose reductase: G4G71_02280. Alternatively: GDP-6-deoxy-D-mannose + NADP+ <=> GDP-4-dehydro-6-deoxy-D-mannose + NADPH + H+ (R03399, EC 1.1.1.281). Catalysed by GDP-4-dehydro-6-deoxy-D-mannose reductase: G4G71_02280.

GDP-DDmanHep biosynthesis, sedoheptulose-7P => GDP-DDmanHep (module M01028, partly present)
1. Sedoheptulose 7-phosphate <=> D-glycero-alpha-D-manno-Heptose 7-phosphate (R09769, EC 5.3.1.28). Catalysed by D-sedoheptulose 7-phosphate isomerase: G4G71_26915.
2. D-glycero-alpha-D-manno-Heptose 7-phosphate => D-glycero-alpha-D-manno-Heptose 1,7-bisphosphate. Reaction R09770. No gene is listed for this step.
3. D-glycero-alpha-D-manno-Heptose 1,7-bisphosphate => D-glycero-alpha-D-manno-Heptose 1-phosphate. D-glycero-alpha-D-manno-Heptose 1,7-bisphosphate + H2O <=> D-glycero-alpha-D-manno-Heptose 1-phosphate + Orthophosphate (R09771, EC 3.1.3.83). Catalysed by D-glycero-D-manno-heptose 1,7-bisphosphate phosphatase: gmhB.
4. D-glycero-alpha-D-manno-Heptose 1-phosphate => GDP-D-glycero-alpha-D-manno-heptose. Reaction R09772. No gene is listed for this step.

Further reactions
- CDP-4-dehydro-6-deoxy-D-glucose => CDP-4-dehydro-3,6-dideoxy-D-glucose. CDP-4-dehydro-3,6-dideoxy-D-glucose + NAD+ + H2O <=> CDP-4-dehydro-6-deoxy-D-glucose + NADH + H+ (R03391, EC 1.17.1.1). Catalysed by CDP-4-dehydro-6-deoxyglucose reductase, E3: G4G71_01105.
- CDP-4-dehydro-6-deoxy-D-glucose => CDP-4-dehydro-3,6-dideoxy-D-glucose. CDP-4-dehydro-3,6-dideoxy-D-glucose + NADP+ + H2O <=> CDP-4-dehydro-6-deoxy-D-glucose + NADPH + H+ (R03392, EC 1.17.1.1). Catalysed by CDP-4-dehydro-6-deoxyglucose reductase, E3: G4G71_01105.
- UDP-N-acetyl-alpha-D-glucosamine <=> UDP-N-acetyl-D-mannosamine (R00420, EC 5.1.3.14). Catalysed by UDP-N-acetylglucosamine 2-epimerase (non-hydrolysing): wecB (G4G71_04890), wecB (G4G71_21430).
- UDP-glucose <=> UDP-alpha-D-galactose (R00291, EC 5.1.3.2). Catalysed by UDP-glucose 4-epimerase: G4G71_02995, galE (G4G71_27550), G4G71_29040.
- GDP-mannose => GDP-D-mannuronate. GDP-mannose + H2O + 2 NAD+ <=> GDP-D-mannuronate + 2 NADH + 2 H+ (R00880, EC 1.1.1.132). Catalysed by GDP-mannose 6-dehydrogenase: G4G71_08975.
- alpha-D-Glucose 6-phosphate <=> D-Fructose 6-phosphate (R13199, EC 5.3.1.9). Catalysed by glucose-6-phosphate isomerase: pgi (G4G71_07445).
- N-Acetyl-D-glucosamine => N-Acetyl-alpha-D-glucosamine 1-phosphate. N-Acetyl-D-glucosamine + ATP <=> N-Acetyl-alpha-D-glucosamine 1-phosphate + ADP (R08968, EC 2.7.1.162, 2.7.1.-). Catalysed by N-acetylmuramate 1-kinase: G4G71_17270, G4G71_29750.

Modules complete in this genome
- CMP-KDO biosynthesis, ribulose-5P => CMP-KDO (M00063)
- ADP-LDmanHep biosynthesis, sedoheptulose-7P => ADP-LDmanHep (M00064)
- UDP-Glc biosynthesis, Glc => UDP-Glc (M00549)
- Und-P-alpha-L-Ara4N biosynthesis, UDP-Glc => UDP-L-Ara4FN => Und-P-alpha-L-Ara4N (M00761)
- dTDP-L-Rha biosynthesis, Glc-1P => dTDP-L-Rha (M00793)
- UDP-GlcNAc biosynthesis, prokaryotes, Fru-6P => UDP-GlcNAc (M00909)
- UDP-MurNAc biosynthesis, Fru-6P => UDP-MurNAc (M00995)
- UDP-QuiNAc biosynthesis, UDP-GlcNAc => UDP-QuiNAc (M01009)
- UDP-MurNAc biosynthesis, anhMurNAc => UDP-MurNAc (M00996)
- GDP-Man biosynthesis, Fru-6P => GDP-Man (M01000)
- GDP-D-Rha biosynthesis, GDP-Man => GDP-D-Rha (M01018)
